C4 photosynthetic carbon assimilation cycle, NADP-ME type in Medicago truncatula
Subsystem of Medicago_truncatula_SEED_model (dengxiao01/model_contorl), a genome-scale metabolic model of Medicago truncatula. It holds 6 reactions.
The model file names no subsystems; reactions are grouped by the subsystem or pathway that their identifiers have in BiGG, VMH, KEGG or MetaCyc, so a group may be only a fragment of its pathway.

1. EX_pyr_e (rxn10929_d0)
   Pyruvate [stroma_0] <-> Pyruvate [cytosol_0]
   Genes: unknown gene

2. EX_pyr_e (rxn10929_m0)
   Pyruvate [mitochondria_0] <-> Pyruvate [cytosol_0]
   Genes: unknown gene

3. EX_pyr_e (rxn10929_x0)
   Pyruvate [peroxisome_0] <-> Pyruvate [cytosol_0]
   Genes: unknown gene

4. EX_mal_L_e (rxn10967_d0)
   L-Malate [stroma_0] <-> L-Malate [cytosol_0]
   Genes: unknown gene

5. EX_mal_L_e (rxn10967_m0)
   L-Malate [mitochondria_0] <-> L-Malate [cytosol_0]
   Genes: unknown gene

6. EX_mal_L_e (rxn10967_x0)
   L-Malate [peroxisome_0] <-> L-Malate [cytosol_0]
   Genes: unknown gene